GCA_013304445.1 (dienerlab/2026_strain_course): bile acid 7alpha-dehydroxylation
Organism: an organism or community that the file does not name
4 reactions and 3 genes.

1. BAI3OXO-OXRED-RXN, EC 1.3.1.115
   NAD + 3-dehydrocholoyl-CoA -> H+ + NADH + 3-dehydro-delta4-choloyl-CoA  (cytosol)
   Genes: JAAITA010000001_1_160 or JAAITA010000026_1_24

2. 3-oxocholoyl-CoA 4-desaturase, EC 1.3.1.115
   NAD + 3-dehydrochenodeoxycholoyl-CoA <-> H+ + NADH + 7alpha-hydroxy-3-oxochol-4-en-24-oyl-CoA  (cytosol)
   Genes: JAAITA010000001_1_160 or JAAITA010000026_1_24

3. rxn43871_c0, EC 1.3.1.114
   H+ + NADH + 12-alpha-hydroxy-3 oxochol-4-enoate -> NAD + (5beta,12alpha)-12-hydroxy-3-oxocholan-24-oate  (cytosol)
   Genes: JAAITA010000031_1_7

4. 3-dehydro-bile acid Δ4,6-reductase, EC 1.3.1.114
   H+ + NADH + 3-oxochol-4-en-24-oate-c0 -> NAD + 3-Oxo-5beta-cholanate  (cytosol)
   Genes: JAAITA010000031_1_7

Genes: JAAITA010000001_1_160, JAAITA010000026_1_24, JAAITA010000031_1_7